AGORA2 Cutibacterium acnes HL050PA2: Biotin metabolism
Organism: Cutibacterium acnes HL050PA2
8 reactions and 5 genes.

- L-alanine + proton + Pimeloyl-CoA ⇌ 8-Amino-7-oxononanoate + Carbon dioxide + Coenzyme A in the cytosol. 8-amino-7-oxononanoate synthase (EC 2.3.1.47), no gene assigned.
- 8-Amino-7-oxononanoate + S-Adenosyl-L-methionine ⇌ S-Adenosyl-4-methylthio-2-oxobutanoate + 7,8-Diaminononanoate in the cytosol. adenosylmethionine-8-amino-7-oxononanoate transaminase (EC 2.6.1.62), encoded by 765101.3.1902.peg.
- ATP + Carbon dioxide + 7,8-Diaminononanoate → ADP + Dethiobiotin + 3 proton + hydrogenphosphate in the cytosol. dethiobiotin synthase (EC 6.3.3.3), encoded by 765101.3.1901.peg.
- S-Adenosyl-L-methionine + Dethiobiotin + Sulfur → Biotin + 5-Deoxyadenosine + proton + L-methionine in the cytosol. Biotin synthase (EC 2.8.1.6), encoded by 765101.3.1153.peg.
- ATP + Biotin + proton → Biotinyl-5-AMP + Diphosphate in the cytosol. Biotin-[Acetyl Coenzyme A-Carboxylase] Ligase (EC 6.2.1.11, 6.3.4.10, 6.3.4.11, 6.3.4.15, 6.3.4.9), encoded by WP_002532050.1.
- Biotinyl-5-AMP + Diphosphate → ATP + Biotin + proton in the cytosol. biotin-[acetyl-CoA-carboxylase] ligase, irreversible (EC 6.2.1.11, 6.3.4.9, 6.3.4.10, 6.3.4.11, 6.3.4.15), encoded by WP_002532050.1.
- Apocarboxylase (Lys residue) + Biotinyl-5-AMP → AMP + Holocarboxylase (biotin covalent bound to Lys residue of apoC) + proton in the cytosol. Holocarboxylase Synthestase (Biotin Protein Ligase), encoded by WP_002532050.1.
- Holocarboxylase (biotin covalent bound to Lys residue of apoC) + ATP + Bicarbonate → ADP + Carboxybiotin-carboxyl-carrier protein + proton + hydrogenphosphate in the cytosol. biotin-carboxyl-carrier-protein:carbon-dioxide ligase (ADP-forming), encoded by WP_002517664.1.

Genes: 765101.3.1902.peg, WP_002532050.1, WP_002517664.1, 765101.3.1153.peg, 765101.3.1901.peg